One subsystem of AGORA2 Escherichia coli EC4100B, a genome-scale metabolic model of Escherichia coli EC4100B, version 2.01: 11 reactions and 10 genes.

1. 1-Phosphatidyl-1D-Myo-Inositol-3, 4-Bisphosphate 4-Phosphohydrolase, EC 3.1.3.66
   H2O + 1-phosphatidyl-1D-myo-inositol 3,4-bisphosphate(5-) → 1-phosphatidyl-1D-myo-inositol 3-phosphate(3-) + phosphate  (cytosol)
   Genes: ECOL_RS12875

2. Inositol-1, 4, 5-Trisphosphate 3-Kinase
   ATP + 1D-myo-inositol 1,4,5-trisphosphate(6-) → ADP + H+ + 1D-myo-inositol 1,3,4,5-tetrakisphosphate(8-)  (cytosol)
   Genes: WP_000570540.1 or ECOL_RS21160

3. Inositol-1, 3, 4, 5-Trisphosphate 5-Phosphatase
   H2O + 1D-myo-inositol 1,3,4,5-tetrakisphosphate(8-) → 1D-myo-inositol 1,3,4-trisphosphate(6-) + phosphate  (cytosol)
   Genes: WP_000589423.1

4. Inositol-1, 4, 5-Trisphosphate 5-Phosphatase
   H2O + 1D-myo-inositol 1,4,5-trisphosphate(6-) → (1R,2R,3R,4R,5R,6S)-2,3,5,6-tetrahydroxy-4-(phosphonatooxy)cyclohexyl phosphate + phosphate  (cytosol)
   Genes: WP_000589423.1

5. Myo-Inositol 1-Phosphatase, EC 3.1.3.25
   H2O + 1D-myo-inositol 1-phosphate(2-) → myo-inositol + phosphate  (cytosol)
   Genes: ECOL_RS09640

6. Inositol-3, 4-Bisphosphate 4-Phosphatase, EC 3.1.3.66
   H2O + 1D-myo-Inositol 3,4-bisphosphate → 1D-myo-inositol 3-phosphate(2-) + phosphate  (cytosol)
   Genes: ECOL_RS12875

7. Myo-Inositol 3-Phosphatase, EC 3.1.3.25
   H2O + 1D-myo-inositol 3-phosphate(2-) → myo-inositol + phosphate  (cytosol)
   Genes: ECOL_RS09640

8. Myo-Inositol 4-Phosphatase, EC 3.1.3.25
   H2O + 1D-myo-inositol 4-phosphate(2-) → myo-inositol + phosphate  (cytosol)
   Genes: ECOL_RS09640

9. myo-Inositol-hexakisphosphate 6-phosphohydrolase
   H2O + myo-inositol hexakisphosphate(12-) ⇌ myo-inositol 1,3,4,5,6-pentakisphosphate(10-) + phosphate  (cytosol)
   Genes: ECOL_RS13615 or WP_001132955.1

10. Phosphatidylinositol-3,4,5-trisphosphate 3-phosphohydrolase
   H2O + 1-phosphatidyl-1D-myo-inositol 3,4,5-trisphosphate(7-) ⇌ phosphatidylinositol 4,5-bisphosphate + phosphate  (cytosol)
   Genes: WP_000491501.1

11. ATP:1-phosphatidyl-1D-myo-inositol-4-phosphate 5-phosphotransferase
   ATP + 1-phosphatidyl-1D-myo-inositol 4-phosphate(3-) ⇌ ADP + H+ + phosphatidylinositol 4,5-bisphosphate  (cytosol)
   Genes: WP_000193393.1 or WP_000818618.1

Subsystem: Inositol phosphate metabolism